C_symbiosum (DriesClose/Validation-PaRMMoSaHN): coenzyme B biosynthesis
Organism: an organism or community that the file does not name
11 reactions and 3 genes.

reaction | equation | compartment | EC | gene rule | PMID
acetyl-CoA:2-oxoglutarate C-acetyltransferase (thioester-hydrolysing, carboxymethyl forming) | H+ + CoA + Homocitrate <=> H2O + 2-Oxoglutarate + Acetyl-CoA | cytosol | 2.3.3.14, 4.1.3.21 | - | -
Isocitrate:NAD+ oxidoreductase (decarboxylating) | NAD + Isocitrate => CO2 + NADH + 2-Oxoglutarate | cytosol | 1.1.1.87, 1.1.1.286 | NOEMGP_08405 or NOEMGP_18765 | -
(1R,2S)-1-hydroxybutane-1,2,4-tricarboxylate:NAD+ oxidoreductase (decarboxylating) | NAD + Homoisocitrate => CO2 + NADH + 2-Oxoadipate | cytosol | 1.1.1.87, 1.1.1.286 | NOEMGP_08405 or NOEMGP_18765 | -
2-Hydroxybutane-1,2,4-tricarboxylate hydro-lyase | Homocitrate <=> H2O + cis-Homoaconitate | cytosol | 4.2.1.114 | - | -
Homoisocitrate hydro-lyase | Homoisocitrate <=> H2O + cis-Homoaconitate | cytosol | 4.2.1.36 | NOEMGP_05680 | -
(R)-(homo)2citrate dehydratase | (R)-(homo)2citrate <=> H2O + cis-(homo)2aconitate | cytosol | 4.2.1.114 | - | -
cis-(homo)2aconitate hydrolase | H2O + cis-(homo)2aconitate <=> (-)threo-iso(homo)2citrate | cytosol | 4.2.1.114 | - | -
(R)-(homo)3citrate dehydratase | (R)-(homo)3citrate <=> H2O + cis-(homo)3aconitate | cytosol | 4.2.1.114 | - | -
cis-(homo)3aconitate hydrolase | H2O + cis-(homo)3aconitate <=> (-)threo-iso(homo)3citrate | cytosol | 4.2.1.114 | - | -
Isocitrate:NAD+ oxidoreductase (decarboxylating) | NAD + D-threo-Isocitric acid => CO2 + NADH + 2-Oxoglutarate | cytosol | 1.1.1.87, 1.1.1.286 | NOEMGP_08405 or NOEMGP_18765 | -
Isocitrate:NAD+ oxidoreductase (decarboxylating) | NAD + D-erythro-Isocitric acid => CO2 + NADH + 2-Oxoglutarate | cytosol | 1.1.1.87, 1.1.1.286 | NOEMGP_08405 or NOEMGP_18765 | -

Genes: NOEMGP_08405, NOEMGP_18765, NOEMGP_05680